docosahexaenoate biosynthesis III (6-desaturase, mammals) in an organism or community that the file does not name
Subsystem of bsubtilis (hollowjellyfish0405/GEM-Analysis-gapseq-AlphaGEM-Zebrafish), a genome-scale metabolic model of an organism or community that the file does not name. It holds 41 reactions and 6 genes.

1. Succinyl-CoA:acetyl-CoA C-acyltransferase (rxn00598_c0), EC 2.3.1.9, 2.3.1.16
   CoA + 3-Oxoadipyl-CoA -> Acetyl-CoA + Succinyl-CoA  (cytosol)
   Genes: (sp_O32177_O32177 and sp_P45855_P45855) or sp_O07618_O07618

2. acetyl-CoA:propanoyl-CoA 2-C-acetyltransferase (rxn00676_c0), EC 2.3.1.9, 2.3.1.16
   Acetyl-CoA + Propionyl-CoA <-> CoA + 2-Methylacetoacetyl-CoA  (cytosol)
   Genes: (sp_O32177_O32177 and sp_P45855_P45855) or sp_O07618_O07618

3. butanoyl-CoA:acetyl-CoA C-butanoyltransferase (rxn00874_c0), EC 2.3.1.9, 2.3.1.16
   Acetyl-CoA + Butyryl-CoA <-> CoA + 3-Oxohexanoyl-CoA  (cytosol)
   Genes: (sp_O32177_O32177 and sp_P45855_P45855) or sp_O07618_O07618

4. Octanoyl-CoA:acetyl-CoA C-acyltransferase (rxn02680_c0), EC 2.3.1.9, 2.3.1.16
   Acetyl-CoA + Octanoyl-CoA <-> CoA + 3-Oxodecanoyl-CoA  (cytosol)
   Genes: (sp_O32177_O32177 and sp_P45855_P45855) or sp_O07618_O07618

5. myristoyl-CoA:acetylCoA C-myristoyltransferase (rxn02804_c0), EC 2.3.1.9, 2.3.1.16
   Acetyl-CoA + Myristoyl-CoA <-> CoA + 3-Oxopalmitoyl-CoA  (cytosol)
   Genes: (sp_O32177_O32177 and sp_P45855_P45855) or sp_O07618_O07618

6. Decanoyl-CoA:acetyl-CoA C-acyltransferase (rxn03243_c0), EC 2.3.1.9, 2.3.1.16
   Acetyl-CoA + Decanoyl-CoA <-> CoA + 3-Oxododecanoyl-CoA  (cytosol)
   Genes: (sp_O32177_O32177 and sp_P45855_P45855) or sp_O07618_O07618

7. Hexanoyl-CoA:acetyl-CoA C-acyltransferase (rxn03248_c0), EC 2.3.1.9, 2.3.1.16
   Acetyl-CoA + Hexanoyl-CoA <-> CoA + 3-Oxooctanoyl-CoA  (cytosol)
   Genes: (sp_O32177_O32177 and sp_P45855_P45855) or sp_O07618_O07618

8. rxn03796 (rxn03796_c0), EC 2.3.1.9, 2.3.1.16
   CoA + Benzoyl acetyl-CoA <-> H+ + Acetyl-CoA + Benzoyl-CoA  (cytosol)
   Genes: (sp_O32177_O32177 and sp_P45855_P45855) or sp_O07618_O07618

9. Acyl-CoA:acetyl-CoA C-acyltransferase (rxn05831_c0), EC 2.3.1.9, 2.3.1.16
   Acetyl-CoA + Acyl-CoA <-> CoA + 3-Oxoacyl-CoA  (cytosol)
   Genes: (sp_O32177_O32177 and sp_P45855_P45855) or sp_O07618_O07618

10. Lauroyl-CoA:acetyl-CoA C-acyltransferase (rxn06510_c0), EC 2.3.1.9, 2.3.1.16
   Acetyl-CoA + Lauroyl-CoA <-> CoA + 3-Oxotetradecanoyl-CoA  (cytosol)
   Genes: (sp_O32177_O32177 and sp_P45855_P45855) or sp_O07618_O07618

11. rxn07681 (rxn07681_c0), EC 2.3.1.9, 2.3.1.16
   Acetyl-CoA + OPC6-CoA <-> CoA + 3-Oxo-OPC8-CoA  (cytosol)
   Genes: (sp_O32177_O32177 and sp_P45855_P45855) or sp_O07618_O07618

12. rxn07685 (rxn07685_c0), EC 2.3.1.9, 2.3.1.16
   Acetyl-CoA + OPC4-CoA <-> CoA + 3-Oxo-OPC6-CoA  (cytosol)
   Genes: (sp_O32177_O32177 and sp_P45855_P45855) or sp_O07618_O07618

13. rxn07689 (rxn07689_c0), EC 2.3.1.9, 2.3.1.16
   Acetyl-CoA + (+)-7-Isojasmonic acid CoA <-> CoA + 3-Oxo-OPC4-CoA  (cytosol)
   Genes: (sp_O32177_O32177 and sp_P45855_P45855) or sp_O07618_O07618

14. rxn07727 (rxn07727_c0), EC 2.3.1.9, 2.3.1.16
   Acetyl-CoA + (4Z,7Z,10Z,13Z,16Z,19Z)-Docosahexaenoyl-CoA <-> CoA + (6Z,9Z,12Z,15Z,18Z,21Z)-3-Oxotetracosahexa-6,9,12,15,18,21-enoyl-CoA  (cytosol)
   Genes: (sp_O32177_O32177 and sp_P45855_P45855) or sp_O07618_O07618

15. rxn07743 (rxn07743_c0), EC 2.3.1.9, 2.3.1.16
   Acetyl-CoA + (4Z,7Z,10Z,13Z,16Z)-Docosapentaenoyl-CoA <-> CoA + (6Z,9Z,12Z,15Z,18Z)-3-Oxotetracosapenta-6,9,12,15,18-enoyl-CoA  (cytosol)
   Genes: (sp_O32177_O32177 and sp_P45855_P45855) or sp_O07618_O07618

16. 7-methyl-3-oxo-6-octenoyl-CoA:acetyl-CoA C-acyltransferase (rxn07880_c0), EC 2.3.1.9, 2.3.1.16
   CoA + 7-Methyl-3-oxo-6-octenoyl-CoA <-> Acetyl-CoA + 5-Methylhex-4-enoyl-CoA  (cytosol)
   Genes: (sp_O32177_O32177 and sp_P45855_P45855) or sp_O07618_O07618

17. 3-methylcrotonyl-CoA:acetyl-CoA C-acyltransferase (rxn07884_c0), EC 2.3.1.9, 2.3.1.16
   CoA + 5-Methyl-3-oxo-4-hexenoyl-CoA <-> H+ + Acetyl-CoA + Dimethylacryloyl-CoA  (cytosol)
   Genes: (sp_O32177_O32177 and sp_P45855_P45855) or sp_O07618_O07618

18. 3-Hydroxyisopentyl-CoA hydro-lyase (rxn02888_c0), EC 4.2.1.17
   3-Hydroxyisovaleryl-CoA <-> H2O + H+ + Dimethylacryloyl-CoA  (cytosol)
   Genes: sp_P94549_P94549

19. 3-Hydroxypropionyl-CoA hydro-lyase (rxn02181_c0), EC 4.2.1.17
   3-Hydroxypropanoyl-CoA <-> H2O + Acrylyl-CoA  (cytosol)
   Genes: sp_P94549_P94549 or sp_O34893_O34893

20. (S)-3-Hydroxydodecanoyl-CoA hydro-lyase (rxn02911_c0), EC 4.2.1.74
   (S)-3-Hydroxydodecanoyl-CoA <-> H2O + (2E)-Dodecenoyl-CoA  (cytosol)
   Genes: sp_O07533_O07533 or sp_P94549_P94549 or sp_O34893_O34893

21. (2S,3S)-3-Hydroxy-2-methylbutanoyl-CoA hydro-liase (rxn02934_c0), EC 4.2.1.17
   2-methyl-3-hydroxy-butyryl-CoA <-> H2O + Tiglyl-CoA  (cytosol)
   Genes: sp_P94549_P94549

22. Enoyl-CoA-hydratase-1 (rxn13450_c0), EC 4.2.1.17
   H2O + H+ + Tiglyl-CoA <-> 3-Hydroxy-2-methyl-butyryl-CoA  (cytosol)
   Genes: sp_P94549_P94549

23. (S)-3-Hydroxyisobutyryl-CoA hydro-lyase (rxn02949_c0), EC 4.2.1.17
   H2O + Methacrylyl-CoA <-> (S)-3-Hydroxyisobutyryl-CoA  (cytosol)
   Genes: sp_P94549_P94549

24. (S)-3-Hydroxyhexadecanoyl-CoA hydro-lyase (rxn03240_c0), EC 4.2.1.74
   (S)-3-Hydroxyhexadecanoyl-CoA <-> H2O + (2E)-Hexadecenoyl-CoA  (cytosol)
   Genes: sp_O07533_O07533 or sp_P94549_P94549 or sp_O34893_O34893

25. (S)-3-Hydroxytetradecanoyl-CoA hydro-lyase (rxn03241_c0), EC 4.2.1.74
   (S)-3-Hydroxytetradecanoyl-CoA <-> H2O + (2E)-Tetradecenoyl-CoA  (cytosol)
   Genes: sp_O07533_O07533 or sp_P94549_P94549 or sp_O34893_O34893

26. (S)-Hydroxydecanoyl-CoA hydro-lyase (rxn03245_c0), EC 4.2.1.74
   (S)-Hydroxydecanoyl-CoA <-> H2O + (2E)-Decenoyl-CoA  (cytosol)
   Genes: sp_O07533_O07533 or sp_P94549_P94549 or sp_O34893_O34893

27. (S)-Hydroxyoctanoyl-CoA hydro-lyase (rxn03247_c0), EC 4.2.1.74
   (S)-Hydroxyoctanoyl-CoA <-> H2O + (2E)-Octenoyl-CoA  (cytosol)
   Genes: sp_O07533_O07533 or sp_P94549_P94549 or sp_O34893_O34893

28. (S)-Hydroxyhexanoyl-CoA hydro-lyase (rxn03250_c0), EC 4.2.1.74
   (S)-Hydroxyhexanoyl-CoA <-> H2O + (2E)-Hexenoyl-CoA  (cytosol)
   Genes: sp_O07533_O07533 or sp_P94549_P94549 or sp_O34893_O34893

29. acetyl-CoA C-acyltransferase, putative / 3-ketoacyl-CoA thiolase, putative (rxn03288_c0), EC 2.3.1.9, 2.3.1.16
   CoA + 3alpha,7alpha-Dihydroxy-5beta-24-oxocholestanoyl-CoA -> Propionyl-CoA + Chenodeoxyglycocholoyl-CoA  (cytosol)
   Genes: (sp_O32177_O32177 and sp_P45855_P45855) or sp_O07618_O07618

30. cis-2-Methyl-5-isopropylhexa-2,5-dienoyl-CoA hydro-lyase (rxn04274_c0), EC 4.2.1.17
   H2O + cis-2-Methyl-5-isopropylhexa-2,5-dienoyl-CoA <-> 3-Hydroxy-2,6-dimethyl-5-methylene-heptanoyl-CoA  (cytosol)
   Genes: sp_P94549_P94549

31. trans-2-Methyl-5-isopropylhexa-2,5-dienoyl-CoA hydro-lyase (rxn04275_c0), EC 4.2.1.17
   H2O + trans-2-Methyl-5-isopropylhexa-2,5-dienoyl-CoA <-> 3-Hydroxy-2,6-dimethyl-5-methylene-heptanoyl-CoA  (cytosol)
   Genes: sp_P94549_P94549

32. (3S)-3-hydroxyacyl-CoA hydro-lyase (rxn04751_c0), EC 4.2.1.17
   H2O + 5-Carboxy-2-pentenoyl-CoA <-> H+ + (3S)-3-Hydroxyadipyl-CoA  (cytosol)
   Genes: sp_P94549_P94549

33. (3S)-3-Hydroxyacyl-CoA hydro-lyase (rxn06216_c0), EC 4.2.1.74
   (S)-3-Hydroxyacyl-CoA <-> H2O + trans-2-Enoyl-CoA  (cytosol)
   Genes: sp_O07533_O07533 or sp_P94549_P94549 or sp_O34893_O34893

34. (3R)-3-Hydroxyacyl-CoA hydro-lyase (rxn06347_c0), EC 4.2.1.17
   (R)-3-Hydroxyacyl-CoA <-> H2O + cis-2,3-Dehydroacyl-CoA  (cytosol)
   Genes: sp_P94549_P94549

35. rxn07679 (rxn07679_c0), EC 4.2.1.74
   3-Hydroxy-OPC8-CoA <-> H2O + trans-2-Enoyl-OPC8-CoA  (cytosol)
   Genes: sp_O07533_O07533 or sp_P94549_P94549 or sp_O34893_O34893

36. rxn07683 (rxn07683_c0), EC 4.2.1.74
   3-Hydroxy-OPC6-CoA <-> H2O + trans-2-Enoyl-OPC6-CoA  (cytosol)
   Genes: sp_O07533_O07533 or sp_P94549_P94549 or sp_O34893_O34893

37. rxn07687 (rxn07687_c0), EC 4.2.1.74
   3-Hydroxy-OPC4-CoA <-> H2O + trans-2-Enoyl-OPC4-CoA  (cytosol)
   Genes: sp_O07533_O07533 or sp_P94549_P94549 or sp_O34893_O34893

38. 3-hydroxy-5-methylhex-4-enoyl-CoA hydro-lyase (rxn07882_c0), EC 4.2.1.17
   H2O + (2E)-5-Methylhexa-2,4-dienoyl-CoA <-> 3-Hydroxy-5-methylhex-4-enoyl-CoA  (cytosol)
   Genes: sp_P94549_P94549

39. 3-hydroxyacyl-CoA dehydratase (3-hydroxyoctadecanoyl-CoA) (rxn08413_c0), EC 4.2.1.17
   (S)-3-Hydroxyoctadecanoyl-CoA <-> H2O + (2E)-Octadecenoyl-CoA  (cytosol)
   Genes: sp_P94549_P94549

40. 3-ketoacyl-CoA thiolase (rxn08767_c0), EC 2.3.1.9, 2.3.1.16
   CoA + 3-Oxostearoyl-CoA -> H+ + Acetyl-CoA + Palmitoyl-CoA  (cytosol)
   Genes: (sp_O32177_O32177 and sp_P45855_P45855) or sp_O07618_O07618

41. Enoyl-CoA hydratase (rxn11152_c0), EC 4.2.1.17
   H2O + H+ + Methacrylyl-CoA <-> 3-Hydroxyisobutyryl-CoA  (cytosol)
   Genes: sp_P94549_P94549

Genes: sp_O32177_O32177, sp_P45855_P45855, sp_O07618_O07618, sp_P94549_P94549, sp_O34893_O34893, sp_O07533_O07533